# 2-Oxocarboxylic acid metabolism - Shewanella sp. JNE2
KEGG pathway shej01210
Organism: Shewanella sp. JNE2 (Prokaryotes > Bacteria > other Gammaproteobacteria > Shewanella)
Projected from a reference pathway through KEGG orthologs, so not all of it need apply to this organism.
Class: Pathway map

2-Oxocarboxylic acids, also called 2-oxo acids and alpha-keto acids, are the most elementary set of metabolites that includes pyruvate (2-oxopropanoate), 2-oxobutanoate, oxaloacetate (2-oxosuccinate) and 2-oxoglutarate. This diagram illustrates the architecture of chain extension and modification reaction modules for 2-oxocarboxylic acids. The chain extension module RM001 is a tricarboxylic pathway where acetyl-CoA derived carbon is used to extend the chain length by one. The chain modification modules RM002 (including RM032) and RM033, together with a reductive amination step (RC00006 or RC00036), generate basic and branched-chain amino acids, respectively. The modification module RM030 is used in the biosynthesis of glucosinolates, a class of plant secondary metabolites, for conversion to oxime followed by addition of thio-glucose moiety. Furthermore, the chain extension from 2-oxoadipate to 2-oxosuberate is followed by coenzyme B biosynthesis in methonogenic archaea.

Valine/isoleucine biosynthesis, pyruvate => valine / 2-oxobutanoate => isoleucine (module M00019, complete in this genome)
1) Pyruvate => (S)-2-Acetolactate. (S)-2-Acetolactate + CO2 <=> 2 Pyruvate (R00226, EC 2.2.1.6). Catalysed by acetolactate synthase I/II/III large subunit: MZ182_10705, ilvG (MZ182_18780); acetolactate synthase I/III small subunit: ilvN (MZ182_10710); acetolactate synthase II small subunit: ilvM (MZ182_18775).
2) (S)-2-Acetolactate <=> 3-Hydroxy-3-methyl-2-oxobutanoic acid (R05071, EC 1.1.1.86). Catalysed by ketol-acid reductoisomerase: ilvC (MZ182_18785).
3) 3-Hydroxy-3-methyl-2-oxobutanoic acid => (R)-2,3-Dihydroxy-3-methylbutanoate. (R)-2,3-Dihydroxy-3-methylbutanoate + NADP+ <=> 3-Hydroxy-3-methyl-2-oxobutanoic acid + NADPH + H+ (R04440, EC 1.1.1.86). Catalysed by ketol-acid reductoisomerase: ilvC.
Alternative to steps 2-3: (S)-2-Acetolactate => (R)-2,3-Dihydroxy-3-methylbutanoate. (R)-2,3-Dihydroxy-3-methylbutanoate + NADP+ <=> (S)-2-Acetolactate + NADPH + H+ (R04439, EC 1.1.1.86). Catalysed by ketol-acid reductoisomerase: ilvC.
4) (R)-2,3-Dihydroxy-3-methylbutanoate => 3-Methyl-2-oxobutanoic acid. (R)-2,3-Dihydroxy-3-methylbutanoate <=> 3-Methyl-2-oxobutanoic acid + H2O (R04441, EC 4.2.1.9). Catalysed by dihydroxy-acid dehydratase: ilvD (MZ182_18770).
5) 3-Methyl-2-oxobutanoic acid <=> L-Valine. L-Valine + 2-Oxoglutarate <=> 3-Methyl-2-oxobutanoic acid + L-Glutamate (R01214, EC 2.6.1.42). Catalysed by branched-chain amino acid aminotransferase: MZ182_18945.
6) New starting compound: 2-Oxobutanoate => (S)-2-Aceto-2-hydroxybutanoate. Pyruvate + 2-Oxobutanoate <=> (S)-2-Aceto-2-hydroxybutanoate + CO2 (R08648, EC 2.2.1.6). Catalysed by acetolactate synthase I/II/III large subunit: MZ182_10705, ilvG; acetolactate synthase I/III small subunit: ilvN; acetolactate synthase II small subunit: ilvM.
7) (S)-2-Aceto-2-hydroxybutanoate <=> (R)-3-Hydroxy-3-methyl-2-oxopentanoate (R05069, EC 1.1.1.86). Catalysed by ketol-acid reductoisomerase: ilvC.
8) (R)-3-Hydroxy-3-methyl-2-oxopentanoate => (R)-2,3-Dihydroxy-3-methylpentanoate. (R)-2,3-Dihydroxy-3-methylpentanoate + NADP+ <=> (R)-3-Hydroxy-3-methyl-2-oxopentanoate + NADPH + H+ (R05068, EC 1.1.1.86). Catalysed by ketol-acid reductoisomerase: ilvC.
9) (R)-2,3-Dihydroxy-3-methylpentanoate => (S)-3-Methyl-2-oxopentanoic acid. (R)-2,3-Dihydroxy-3-methylpentanoate <=> (S)-3-Methyl-2-oxopentanoic acid + H2O (R05070, EC 4.2.1.9). Catalysed by dihydroxy-acid dehydratase: ilvD.
10) (S)-3-Methyl-2-oxopentanoic acid <=> L-Isoleucine. L-Isoleucine + 2-Oxoglutarate <=> (S)-3-Methyl-2-oxopentanoic acid + L-Glutamate (R02199, EC 2.6.1.42). Catalysed by branched-chain amino acid aminotransferase: MZ182_18945.

Citrate cycle, first carbon oxidation, oxaloacetate => 2-oxoglutarate (module M00010, complete in this genome)
1) Oxaloacetate + Acetyl-CoA => Citrate. Citrate + CoA <=> Acetyl-CoA + H2O + Oxaloacetate (R00351, EC 2.3.3.1, 2.3.3.5). Catalysed by citrate synthase: MZ182_11405; 2-methylcitrate synthase: prpC (MZ182_18925).
2) Citrate => Isocitrate. Citrate <=> cis-Aconitate + H2O (R01325, EC 4.2.1.3). Catalysed by aconitate hydratase 2 / 2-methylisocitrate dehydratase: acnB (MZ182_18080). Then: Isocitrate <=> cis-Aconitate + H2O (R01900, EC 4.2.1.3). Catalysed by aconitate hydratase 2 / 2-methylisocitrate dehydratase: acnB. Alternatively: Citrate <=> Isocitrate (R01324, EC 4.2.1.3). Catalysed by aconitate hydratase 2 / 2-methylisocitrate dehydratase: acnB.
3) Isocitrate => 2-Oxoglutarate. Isocitrate + NADP+ <=> Oxalosuccinate + NADPH + H+ (R01899, EC 1.1.1.42). Catalysed by isocitrate dehydrogenase: MZ182_11180. Then: Oxalosuccinate <=> 2-Oxoglutarate + CO2 (R00268, EC 1.1.1.42). Catalysed by isocitrate dehydrogenase: MZ182_11180. Alternatively: Isocitrate + NADP+ <=> 2-Oxoglutarate + CO2 + NADPH + H+ (R00267, EC 1.1.1.42). Catalysed by isocitrate dehydrogenase: MZ182_11180. Alternatively: Isocitrate + NAD+ <=> 2-Oxoglutarate + CO2 + NADH + H+ (R00709, EC 1.1.1.41). Catalysed by isocitrate dehydrogenase (NAD+): MZ182_06135.

Leucine biosynthesis, 2-oxoisovalerate => 2-oxoisocaproate (module M00432, complete in this genome)
1) 3-Methyl-2-oxobutanoic acid + Acetyl-CoA => alpha-Isopropylmalate. alpha-Isopropylmalate + CoA <=> Acetyl-CoA + 3-Methyl-2-oxobutanoic acid + H2O (R01213, EC 2.3.3.13). Catalysed by 2-isopropylmalate synthase: leuA (MZ182_01715).
2) alpha-Isopropylmalate => (2R,3S)-3-Isopropylmalate. alpha-Isopropylmalate <=> 2-Isopropylmaleate + H2O (R03968, EC 4.2.1.33). Catalysed by 3-isopropylmalate/(R)-2-methylmalate dehydratase large subunit: leuC (MZ182_01725); 3-isopropylmalate/(R)-2-methylmalate dehydratase small subunit: leuD (MZ182_01730). Then: (2R,3S)-3-Isopropylmalate <=> 2-Isopropylmaleate + H2O (R04001, EC 4.2.1.33). Catalysed by 3-isopropylmalate/(R)-2-methylmalate dehydratase large subunit: leuC; 3-isopropylmalate/(R)-2-methylmalate dehydratase small subunit: leuD.
3) (2R,3S)-3-Isopropylmalate => 4-Methyl-2-oxopentanoate. (2R,3S)-3-Isopropylmalate + NAD+ <=> (2S)-2-Isopropyl-3-oxosuccinate + NADH + H+ (R04426, EC 1.1.1.85). Catalysed by 3-isopropylmalate dehydrogenase: leuB (MZ182_01720). Then: 4-Methyl-2-oxopentanoate + CO2 <=> (2S)-2-Isopropyl-3-oxosuccinate (R01652). Non-enzymatic.

Ornithine biosynthesis, glutamate => ornithine (module M00028, partly present)
1) L-Glutamate => N-Acetyl-L-glutamate. Acetyl-CoA + L-Glutamate <=> CoA + N-Acetyl-L-glutamate (R00259, EC 2.3.1.1). Catalysed by amino-acid N-acetyltransferase: argA (MZ182_01685).
2) N-Acetyl-L-glutamate => N-Acetyl-L-glutamate 5-phosphate. ATP + N-Acetyl-L-glutamate <=> ADP + N-Acetyl-L-glutamate 5-phosphate (R02649, EC 2.7.2.8). Catalysed by acetylglutamate kinase: argB (MZ182_19285).
3) N-Acetyl-L-glutamate 5-phosphate => N-Acetyl-L-glutamate 5-semialdehyde. N-Acetyl-L-glutamate 5-semialdehyde + Orthophosphate + NADP+ <=> N-Acetyl-L-glutamate 5-phosphate + NADPH + H+ (R03443, EC 1.2.1.38). Catalysed by N-acetyl-gamma-glutamyl-phosphate reductase: argC (MZ182_19290).
4) N-Acetyl-L-glutamate 5-semialdehyde => N-Acetylornithine. N-Acetylornithine + 2-Oxoglutarate <=> N-Acetyl-L-glutamate 5-semialdehyde + L-Glutamate (R02283, EC 2.6.1.11). Catalysed by acetylornithine/N-succinyldiaminopimelate aminotransferase: MZ182_02885.
5) N-Acetylornithine => L-Ornithine. Reaction R00669 or R02282. No gene is listed for this step.

Isoleucine biosynthesis, pyruvate => 2-oxobutanoate (module M00535, partly present)
1) Pyruvate => (R)-2-Methylmalate. Reaction R07399. No gene is listed for this step.
2) (R)-2-Methylmalate => 2-Methylmaleate. (R)-2-Methylmalate <=> 2-Methylmaleate + H2O (R03896, EC 4.2.1.35). Catalysed by 3-isopropylmalate/(R)-2-methylmalate dehydratase large subunit: leuC; 3-isopropylmalate/(R)-2-methylmalate dehydratase small subunit: leuD.
3) 2-Methylmaleate => D-erythro-3-Methylmalate. 2-Methylmaleate + H2O <=> D-erythro-3-Methylmalate (R03898, EC 4.2.1.35). Catalysed by 3-isopropylmalate/(R)-2-methylmalate dehydratase large subunit: leuC; 3-isopropylmalate/(R)-2-methylmalate dehydratase small subunit: leuD.
4) D-erythro-3-Methylmalate => 2-Oxobutanoate. 2-Oxobutanoate + CO2 + NADH + H+ <=> D-erythro-3-Methylmalate + NAD+ (R00994, EC 1.1.1.85). Catalysed by 3-isopropylmalate dehydrogenase: leuB.

Further reactions
L-Aspartate => 4-Phospho-L-aspartate. ATP + L-Aspartate <=> ADP + 4-Phospho-L-aspartate (R00480, EC 2.7.2.4). Catalysed by aspartate kinase: lysC (MZ182_03070), MZ182_14435.
4-Phospho-L-aspartate => L-Aspartate 4-semialdehyde. L-Aspartate 4-semialdehyde + Orthophosphate + NADP+ <=> 4-Phospho-L-aspartate + NADPH + H+ (R02291, EC 1.2.1.11). Catalysed by aspartate-semialdehyde dehydrogenase: MZ182_12275.
2-Oxoglutarate <=> L-Glutamate. L-Alanine + 2-Oxoglutarate <=> Pyruvate + L-Glutamate (R00258, EC 2.6.1.2). Catalysed by alanine-synthesizing transaminase: MZ182_09505.
Links 2-Oxoglutarate + L-Phenylalanine and L-Glutamate + Phenylpyruvate. L-Phenylalanine + 2-Oxoglutarate <=> Phenylpyruvate + L-Glutamate (R00694, EC 2.6.1.1). Catalysed by aspartate aminotransferase: MZ182_10240.
Links 2-Oxoglutarate + L-Tyrosine and L-Glutamate + 3-(4-Hydroxyphenyl)pyruvate. L-Tyrosine + 2-Oxoglutarate <=> 3-(4-Hydroxyphenyl)pyruvate + L-Glutamate (R00734, EC 2.6.1.1). Catalysed by aspartate aminotransferase: MZ182_10240.
2-Oxoglutarate => Succinyl-CoA. 2-Oxoglutarate + CoA + NAD+ <=> Succinyl-CoA + CO2 + NADH + H+ (R08549, EC 1.2.1.105). Catalysed by 2-oxoglutarate dehydrogenase E1 component: sucA (MZ182_11380); dihydrolipoyl dehydrogenase: lpdA (MZ182_18110); 2-oxoglutarate dehydrogenase E2 component (dihydrolipoamide succinyltransferase): odhB (MZ182_11375).
2-Oxoadipate => Glutaryl-CoA. 2-Oxoadipate + CoA + NAD+ <=> Glutaryl-CoA + CO2 + NADH + H+ (R01933, EC 1.2.1.-). Catalysed by dihydrolipoyl dehydrogenase: lpdA; 2-oxoglutarate dehydrogenase E2 component (dihydrolipoamide succinyltransferase): odhB.
Pyruvate => Acetyl-CoA. Pyruvate + CoA + NAD+ <=> Acetyl-CoA + CO2 + NADH + H+ (R00209, EC 1.2.1.104). Catalysed by pyruvate dehydrogenase E1 component: aceE (MZ182_18120); dihydrolipoyl dehydrogenase: lpdA; pyruvate dehydrogenase E2 component (dihydrolipoyllysine-residue acetyltransferase): aceF (MZ182_18115).
3-Methyl-2-oxobutanoic acid => 2-Methylpropanoyl-CoA. 3-Methyl-2-oxobutanoic acid + CoA + NAD+ <=> 2-Methylpropanoyl-CoA + CO2 + NADH + H+ (R01210, EC 1.2.1.25). Catalysed by 2-oxoisovalerate dehydrogenase E1 component subunit alpha: MZ182_09570; 2-oxoisovalerate dehydrogenase E1 component subunit beta: MZ182_09575; dihydrolipoyl dehydrogenase: lpdA; 2-oxoisovalerate dehydrogenase E2 component (dihydrolipoyl transacylase): MZ182_09580.
2-Oxobutanoate <=> (S)-2-Aminobutanoate. (S)-2-Aminobutanoate + 2-Oxoglutarate <=> 2-Oxobutanoate + L-Glutamate (R10991, EC 2.6.1.42). Catalysed by branched-chain amino acid aminotransferase: MZ182_18945.
(S)-3-Methyl-2-oxopentanoic acid => (S)-2-Methylbutanoyl-CoA. (S)-3-Methyl-2-oxopentanoic acid + CoA + NAD+ <=> (S)-2-Methylbutanoyl-CoA + CO2 + NADH + H+ (R03171, EC 1.2.1.25). Catalysed by 2-oxoisovalerate dehydrogenase E1 component subunit alpha: MZ182_09570; 2-oxoisovalerate dehydrogenase E1 component subunit beta: MZ182_09575; dihydrolipoyl dehydrogenase: lpdA; 2-oxoisovalerate dehydrogenase E2 component (dihydrolipoyl transacylase): MZ182_09580.
Oxaloacetate <=> L-Aspartate. L-Aspartate + 2-Oxoglutarate <=> Oxaloacetate + L-Glutamate (R00355, EC 2.6.1.1). Catalysed by aspartate aminotransferase: MZ182_10240.
alpha-Isopropylmalate => (2R,3S)-3-Isopropylmalate. (2R,3S)-3-Isopropylmalate <=> alpha-Isopropylmalate (R10170, EC 4.2.1.33). Catalysed by 3-isopropylmalate/(R)-2-methylmalate dehydratase large subunit: leuC; 3-isopropylmalate/(R)-2-methylmalate dehydratase small subunit: leuD.
(2R,3S)-3-Isopropylmalate => 4-Methyl-2-oxopentanoate. (2R,3S)-3-Isopropylmalate + NAD+ <=> 4-Methyl-2-oxopentanoate + CO2 + NADH + H+ (R10052, EC 1.1.1.85). Catalysed by 3-isopropylmalate dehydrogenase: leuB.
4-Methyl-2-oxopentanoate <=> L-Leucine. L-Leucine + 2-Oxoglutarate <=> 4-Methyl-2-oxopentanoate + L-Glutamate (R01090, EC 2.6.1.42). Catalysed by branched-chain amino acid aminotransferase: MZ182_18945.
4-Methyl-2-oxopentanoate => 3-Methylbutanoyl-CoA. 4-Methyl-2-oxopentanoate + CoA + NAD+ <=> 3-Methylbutanoyl-CoA + CO2 + NADH + H+ (R01651, EC 1.2.1.25). Catalysed by 2-oxoisovalerate dehydrogenase E1 component subunit alpha: MZ182_09570; 2-oxoisovalerate dehydrogenase E1 component subunit beta: MZ182_09575; dihydrolipoyl dehydrogenase: lpdA; 2-oxoisovalerate dehydrogenase E2 component (dihydrolipoyl transacylase): MZ182_09580.
L-Alanine <=> Pyruvate. L-Alanine + Glyoxylate <=> Pyruvate + Glycine (R00369, EC 2.6.1.44). Catalysed by alanine-glyoxylate transaminase / serine-glyoxylate transaminase / serine-pyruvate transaminase: MZ182_18760.
2-(2'-Methylthio)ethylmalic acid <=> 3-(2'-Methylthio)ethylmalic acid (R08620, EC 4.2.1.170). Catalysed by 3-isopropylmalate/(R)-2-methylmalate dehydratase large subunit: leuC.
Links 2-Oxo-5-methylthiopentanoic acid and Homomethionine. 2-Oxo-5-methylthiopentanoic acid + L-Amino acid <=> Homomethionine + 2-Oxo acid (R08622, EC 2.6.1.-). Catalysed by branched-chain amino acid aminotransferase: MZ182_18945.
2-(3'-Methylthio)propylmalic acid <=> 3-(3'-Methylthio)propylmalic acid (R08624, EC 4.2.1.170). Catalysed by 3-isopropylmalate/(R)-2-methylmalate dehydratase large subunit: leuC.
Links 2-Oxo-6-methylthiohexanoic acid and Dihomomethionine. 2-Oxo-6-methylthiohexanoic acid + L-Amino acid <=> Dihomomethionine + 2-Oxo acid (R08626, EC 2.6.1.-). Catalysed by branched-chain amino acid aminotransferase: MZ182_18945.
2-(4'-Methylthio)butylmalic acid <=> 3-(4'-Methylthio)butylmalic acid (R08628, EC 4.2.1.170). Catalysed by 3-isopropylmalate/(R)-2-methylmalate dehydratase large subunit: leuC.
2-(5'-Methylthio)pentylmalic acid <=> 3-(5'-Methylthio)pentylmalic acid (R08634, EC 4.2.1.170). Catalysed by 3-isopropylmalate/(R)-2-methylmalate dehydratase large subunit: leuC.
2-(6'-Methylthio)hexylmalic acid <=> 3-(6'-Methylthio)hexylmalic acid (R08641, EC 4.2.1.170). Catalysed by 3-isopropylmalate/(R)-2-methylmalate dehydratase large subunit: leuC.
2-(7'-Methylthio)heptylmalic acid <=> 3-(7'-Methylthio)heptylmalic acid (R08645, EC 4.2.1.170). Catalysed by 3-isopropylmalate/(R)-2-methylmalate dehydratase large subunit: leuC.

Modules complete in this genome
Valine/isoleucine biosynthesis, pyruvate => valine / 2-oxobutanoate => isoleucine (M00019)
Citrate cycle, first carbon oxidation, oxaloacetate => 2-oxoglutarate (M00010)
Citrate cycle, second carbon oxidation, 2-oxoglutarate => oxaloacetate (M00011)
Leucine biosynthesis, 2-oxoisovalerate => 2-oxoisocaproate (M00432)
Pyruvate oxidation, pyruvate => acetyl-CoA (M00307)
